# Cardiolipin Biosynthesis CL(i-13:0/a-17:0/a-13:0/i-15:0) (SMP0055935, PW056852)

Organism: Homo sapiens
Category: Disease

## Steps
1. NADH + Dihydroxyacetone phosphate + Hydrogen Ion => NAD + Glycerol 3-phosphate; enzyme: Glycerol-3-phosphate dehydrogenase [NAD(+)], cytoplasmic (GPD1)
2. Isotridecanoyl-CoA + Glycerol 3-phosphate => Coenzyme A + LPA(i-13:0/0:0); enzyme: Glycerol-3-phosphate acyltransferase 1, mitochondrial (GPAM)
3. Anteisoheptadecanoyl-CoA + LPA(i-13:0/0:0) => Coenzyme A + PA(i-13:0/a-17:0); enzyme: 1-acyl-sn-glycerol-3-phosphate acyltransferase epsilon (AGPAT5)
4. Cytidine triphosphate + PA(i-13:0/a-17:0) => CDP-DG(i-13:0/a-17:0) + Pyrophosphate; enzyme: Phosphatidate cytidylyltransferase 2 (CDS2); EC 2.7.7.41
5. CDP-DG(i-13:0/a-17:0) + Glycerol 3-phosphate => Cytidine monophosphate + PGP(i-13:0/a-17:0); enzyme: CDP-diacylglycerol--glycerol-3-phosphate 3-phosphatidyltransferase, mitochondrial (PGS1); EC 2.7.8.5
6. Water + PGP(i-13:0/a-17:0) => PG(i-13:0/a-17:0) + Phosphate; enzyme: Phosphatidylglycerophosphatase and protein-tyrosine phosphatase 1 (PTPMT1)
7. CDP-DG(a-13:0/i-15:0) + PG(i-13:0/a-17:0) => Cytidine monophosphate + CL(i-13:0/a-17:0/a-13:0/i-15:0); enzyme: Cardiolipin synthase (CRLS1)

## Linked pathways
Glycolysis via Dihydroxyacetone phosphate

## Proteins
Phosphatidate cytidylyltransferase 2 (CDS2, O95674); Cardiolipin synthase (CRLS1, Q9UJA2); CDP-diacylglycerol--glycerol-3-phosphate 3-phosphatidyltransferase, mitochondrial (PGS1, Q32NB8); Glycerol-3-phosphate acyltransferase 1, mitochondrial (GPAM, Q9HCL2); Glycerol-3-phosphate dehydrogenase [NAD(+)], cytoplasmic (GPD1, P21695); Phosphatidylglycerophosphatase and protein-tyrosine phosphatase 1 (PTPMT1, Q8WUK0); 1-acyl-sn-glycerol-3-phosphate acyltransferase epsilon (AGPAT5, Q9NUQ2)

## Metabolites
Anteisoheptadecanoyl-CoA; CDP-DG(a-13:0/i-15:0); CDP-DG(i-13:0/a-17:0); CL(i-13:0/a-17:0/a-13:0/i-15:0); Coenzyme A; Cytidine monophosphate; Cytidine triphosphate; Dihydroxyacetone phosphate; Glycerol 3-phosphate; Hydrogen Ion; Isotridecanoyl-CoA; LPA(i-13:0/0:0); NAD; NADH; PA(i-13:0/a-17:0); PG(i-13:0/a-17:0); PGP(i-13:0/a-17:0); Phosphate; Pyrophosphate; Water

## Description
Cardiolipin (CL) is an important component of the inner mitochondrial membrane where it constitutes about 20% of the total lipid composition. It is essential for the optimal function of numerous enzymes that are involved in mitochondrial energy metabolism. (Wikipedia) Cardiolipin biosynthesis occurs mainly in the mitochondria, but there also exists an alternative synthesis route for CDP-diacylglycerol that takes place in the endoplasmic reticulum. This second route may supplement this pathway. All membrane-localized enzymes are coloured dark green in the image. First, dihydroxyacetone phosphate (or glycerone phosphate) from glycolysis is used by the cytosolic enzyme glycerol-3-phosphate dehydrogenase [NAD(+)] to synthesize sn-glycerol 3-phosphate. Second, the mitochondrial outer membrane enzyme glycerol-3-phosphate acyltransferase esterifies an acyl-group to the sn-1 position of sn-glycerol 3-phosphate to form 1-acyl-sn-glycerol 3-phosphate (lysophosphatidic acid or LPA). Third, the enzyme 1-acyl-sn-glycerol-3-phosphate acyltransferase converts LPA into phosphatidic acid (PA or 1,2-diacyl-sn-glycerol 3-phosphate) by esterifying an acyl-group to the sn-2 position of the glycerol backbone. PA is then transferred to the inner mitochondrial membrane to continue cardiolipin synthesis. Fourth, magnesium-dependent phosphatidate cytidylyltransferase catalyzes the conversion of PA into CDP-diacylglycerol. Fifth, CDP-diacylglycerol--glycerol-3-phosphate 3-phosphatidyltransferase synthesizes phosphatidylglycerophosphate (PGP). Sixth, phosphatidylglycerophosphatase and protein-tyrosine phosphatase dephosphorylates PGP to form phosphatidylglycerol (PG). Last, cardiolipin synthase catalyzes the synthesis of cardiolipin by transferring a phosphatidyl group from a second CDP-diacylglycerol to PG. It requires a divalent metal cation cofactor. Newly synthesized cardiolipins undergo remodeling, a process carried out by the enzyme tafazzin. A mutated tafazzin gene disrupts this post-synthetic remodeling and causes Barth syndrome (BTHS), an X-linked human disease (PMID: 16973164). BTHS patients seem to lack acyl specificity and consequently, many potential cardiolipin species can exist (PMID: 16226238).

## References
PMID 16678169, PMID 21173190, PMID 22409430, PMID 18238778, PMID 16460752, PMID 24549054, PMID 7772607, PMID 14702039, PMID 17974005